One subsystem of AGORA2 Staphylococcus aureus subsp aureus CIGC128, a genome-scale metabolic model of Staphylococcus aureus subsp aureus CIGC128, version 2.01: 3 reactions and 4 genes.

- Water + O-Phospho-4-hydroxy-L-threonine => 4-Hydroxy-L-threonine + hydrogenphosphate in the cytosol. 4-Hydroxy-L-threonine synthase (EC 4.2.3.1), encoded by DH56_RS12970. MetaNetX MNXR239.
- 4-Phospho-D-erythronate + Nicotinamide adenine dinucleotide <=> proton + Nicotinamide adenine dinucleotide - reduced + 2-Oxo-3-hydroxy-4-phosphobutanoate in the cytosol. Erythronate 4-phosphate (4per) dehydrogenase (EC 1.1.1.290), encoded by 931459.3.2197_4.peg. MetaNetX MNXR4160.
- Glyceraldehyde 3-phosphate + L-glutamine + D-ribulose 5-phosphate(2-) => L-glutamate + 3 Water + proton + hydrogenphosphate + Pyridoxal 5-phosphate in the cytosol. Pyridoxine biosynthesis glutamine amidotransferase (EC 2.4.2.-), encoded by DH56_RS09130 or DH56_RS09125. MetaNetX MNXR79873.

Genes: DH56_RS12970, 931459.3.2197_4.peg, DH56_RS09130, DH56_RS09125

Subsystem: Vitamin B6 metabolism